Amino sugar and nucleotide sugar metabolism in Lactobacillus iners
Subsystem of Lactobacillus iners SPIN 2503V10-D (Tjmoutinho/Lactobacillus), a genome-scale metabolic model of Lactobacillus iners. It holds 12 reactions and 10 genes.
The model file names no subsystems; reactions are grouped by the subsystem or pathway that their identifiers have in BiGG, VMH, KEGG or MetaCyc, so a group may be only a fragment of its pathway.

1. CDP-3,6-dideoxy-D-glucose 2-epimerase, EC 5.1.3.10
   CDPparatose <-> CDPtyvelose  (cytosol)
   Genes: 879296_._3_._peg_._1277

2. N-Acetyl-D-glucosamine-6-phosphate amidohydrolase, EC 3.5.1.25
   H2O + N-Acetyl-D-glucosamine 6-phosphate <-> Acetate + D-Glucosamine phosphate  (cytosol)
   Genes: 879296_._3_._peg_._1102 or 879296_._3_._peg_._124

3. D-glucosamine-6-phosphate aminohydrolase (ketol isomerizing), EC 3.5.99.6
   H2O + D-Glucosamine phosphate -> NH3 + D-fructose-6-phosphate  (cytosol)
   Genes: 879296_._3_._peg_._744

4. D-Glucosamine 1-phosphate 1,6-phosphomutase, EC 5.4.2.10
   D-Glucosamine1-phosphate <-> D-Glucosamine phosphate  (cytosol)
   Genes: 879296_._3_._peg_._217

5. UDP-N-acetylmuramate:NADP+ oxidoreductase, EC 1.1.1.158, 1.3.1.98
   NADP + UDP-MurNAc <-> NADPH + H+ + UDP-N-acetylglucosamine enolpyruvate  (cytosol)
   Genes: 879296_._3_._peg_._225

6. Phosphoenolpyruvate:UDP-N-acetyl-D-glucosamine 1-carboxyvinyl-transferase, EC 2.5.1.7
   UDP-N-acetylglucosamine + Phosphoenolpyruvate <-> Phosphate + UDP-N-acetylglucosamine enolpyruvate  (cytosol)
   Genes: 879296_._3_._peg_._53

7. Acetyl-CoA:D-glucosamine-1-phosphate N-acetyltransferase, EC 2.3.1.157
   Acetyl-CoA + D-Glucosamine1-phosphate -> CoA + H+ + N-Acetyl-D-glucosamine1-phosphate  (cytosol)
   Genes: 879296_._3_._peg_._174 and 879296_._3_._peg_._174

8. UTP:N-acetyl-alpha-D-glucosamine-1-phosphate uridylyltransferase, EC 2.7.7.23
   UTP + N-Acetyl-D-glucosamine1-phosphate <-> PPi + UDP-N-acetylglucosamine  (cytosol)
   Genes: 879296_._3_._peg_._174 and 879296_._3_._peg_._174

9. UDP-N-acetyl-D-glucosamine 2-epimerase, EC 3.2.1.183, 5.1.3.14
   H2O + UDP-N-acetylglucosamine -> UDP + N-Acetyl-D-mannosamine  (cytosol)
   Genes: 879296_._3_._peg_._1277

10. UDP-N-acetyl-D-glucosamine 4-epimerase, EC 5.1.3.2, 5.1.3.7
   UDP-N-acetylglucosamine <-> UDP-N-acetyl-D-galactosamine  (cytosol)
   Genes: 879296_._3_._peg_._238

11. UDP-N-acetyl-D-glucosamine 2-epimerase, EC 5.1.3.14
   UDP-N-acetylglucosamine <-> UDP-N-acetyl-D-mannosamine  (cytosol)
   Genes: 879296_._3_._peg_._1277

12. ATP:D-galacturonate 1-phosphotransferase, EC 2.7.1.44
   ATP + D-Galacturonate <-> ADP + H+ + D-Galacturonate 1-phosphate  (cytosol)
   Genes: 879296_._3_._peg_._932

Genes: 879296_._3_._peg_._1277, 879296_._3_._peg_._238, 879296_._3_._peg_._1102, 879296_._3_._peg_._124, 879296_._3_._peg_._744, 879296_._3_._peg_._225, 879296_._3_._peg_._53, 879296_._3_._peg_._174, 879296_._3_._peg_._932, 879296_._3_._peg_._217